Folate Metabolism in Homo sapiens
Subsystem of starting_model (opencobra/cobratoolbox), a genome-scale metabolic model of Homo sapiens. It holds 50 reactions and 13 genes.

- Nicotinamide adenine dinucleotide phosphate - reduced + Folate → Nicotinamide adenine dinucleotide phosphate + 7,8-Dihydrofolate in the cytosol. Folate reductase (EC 1.5.1.3), encoded by DHFR.
- proton + Nicotinamide adenine dinucleotide phosphate - reduced + 7,8-Dihydrofolate ⇌ Nicotinamide adenine dinucleotide phosphate + 5,6,7,8-Tetrahydrofolate in the cytosol. Dihydrofolate reductase (EC 1.5.1.3), encoded by DHFR.
- 4 ATP(4-) + 4 L-glutamate(1-) + 5,6,7,8-Tetrahydrofolate → 4 proton + 4 ADP + 4 hydrogenphosphate + pentaglutamyl folate (THF) in the cytosol. Folylpolyglutamate synthetase, encoded by FPGS.
- ATP(4-) + L-glutamate(1-) + pentaglutamyl folate (THF) → proton + ADP + hydrogenphosphate + hexaglutamyl folate (THF) in the cytosol. Folylpolyglutamate synthetase, encoded by FPGS.
- ATP(4-) + L-glutamate(1-) + hexaglutamyl folate (THF) → proton + ADP + hydrogenphosphate + heptaglutamyl folate (THF) in the cytosol. Folylpolyglutamate synthetase, encoded by FPGS.
- ATP(4-) + 5,6,7,8-Tetrahydrofolate + Formate → 10-Formyltetrahydrofolate + ADP + hydrogenphosphate in the cytosol. FTHFL, encoded by (MTHFD1) or (LOC286297).
- 10-Formyltetrahydrofolate + 4 ATP(4-) + 4 L-glutamate(1-) → 10-formyltetrahydrofolate-[Glu](5) + 4 proton + 4 ADP + 4 hydrogenphosphate in the cytosol. Folylpolyglutamate synthetase (10fthf), encoded by FPGS.
- 10-formyltetrahydrofolate-[Glu](5) + ATP(4-) + L-glutamate(1-) → 10-formyltetrahydrofolate-[Glu](6) + proton + ADP + hydrogenphosphate in the cytosol. Folylpolyglutamate synthetase (10fthf), encoded by FPGS.
- 10-formyltetrahydrofolate-[Glu](6) + ATP(4-) + L-glutamate(1-) → 10-formyltetrahydrofolate-[Glu](7) + proton + ADP + hydrogenphosphate in the cytosol. Folylpolyglutamate synthetase (10fthf), encoded by FPGS.
- 10-Formyltetrahydrofolate + H2O + Nicotinamide adenine dinucleotide phosphate → proton + Nicotinamide adenine dinucleotide phosphate - reduced + CO2 + 5,6,7,8-Tetrahydrofolate in the cytosol. 10-formyltetrahydrofolate:NADP+ oxidoreductase (EC 1.5.1.6), encoded by ALDH1L1.
- H2O + 5,10-Methenyltetrahydrofolate ⇌ 10-Formyltetrahydrofolate + proton in the cytosol. Methenyltetrahydrofolate cyclohydrolase (EC 1.5.1.15, 3.5.4.9), encoded by (MTHFD1) or (MTHFD2P1) or (MTHFD2L).
- 4 ATP(4-) + 4 L-glutamate(1-) + 7,8-Dihydrofolate → 4 proton + 4 ADP + 4 hydrogenphosphate + pentaglutamyl folate (DHF) in the cytosol. Folylpolyglutamate synthetase (DHF), encoded by FPGS.
- ATP(4-) + L-glutamate(1-) + pentaglutamyl folate (DHF) → proton + ADP + hydrogenphosphate + hexaglutamyl folate (DHF) in the cytosol. Folylpolyglutamate  synthetase (DHF), encoded by FPGS.
- ATP(4-) + L-glutamate(1-) + hexaglutamyl folate (DHF) → proton + ADP + hydrogenphosphate + heptaglutamyl folate (DHF) in the cytosol. Folylpolyglutamate synthetase (DHF), encoded by FPGS.
- 4 L-glutamate(1-) + 4 ATP(4-) + 7,8-Dihydrofolate → 4 proton + 4 ADP + 4 hydrogenphosphate + pentaglutamyl folate (DHF) in the mitochondrion. Folylpolyglutamate synthetase (DHF), mitochondrial, encoded by FPGS.
- L-glutamate(1-) + ATP(4-) + pentaglutamyl folate (DHF) → proton + hexaglutamyl folate (DHF) + ADP + hydrogenphosphate in the mitochondrion. Folylpolyglutamate  synthetase (DHF), mitochondrial, encoded by FPGS.
- L-glutamate(1-) + hexaglutamyl folate (DHF) + ATP(4-) → proton + heptaglutamyl folate (DHF) + ADP + hydrogenphosphate in the mitochondrion. Folylpolyglutamate synthetase (DHF), mitochondrial, encoded by FPGS.
- 4 L-glutamate(1-) + 4 ATP(4-) + 5,6,7,8-Tetrahydrofolate → 4 proton + pentaglutamyl folate (THF) + 4 ADP + 4 hydrogenphosphate in the mitochondrion. Folylpolyglutamate synthetase, mitochondrial, encoded by FPGS.
- L-glutamate(1-) + pentaglutamyl folate (THF) + ATP(4-) → proton + hexaglutamyl folate (THF) + ADP + hydrogenphosphate in the mitochondrion. Folylpolyglutamate synthetase, mitochondrial, encoded by FPGS.
- L-glutamate(1-) + hexaglutamyl folate (THF) + ATP(4-) → proton + heptaglutamyl folate (THF) + ADP + hydrogenphosphate in the mitochondrion. Folylpolyglutamate synthetase, mitochondrial, encoded by FPGS.
- 2 proton + 5-Formiminotetrahydrofolate → Ammonium + 5,10-Methenyltetrahydrofolate in the cytosol. Formimidoyltransferase cyclodeaminase reversible (EC 4.3.1.4), encoded by (FTCD) or (FTCD).
- Nicotinamide adenine dinucleotide phosphate + 5,10-Methylenetetrahydrofolate ⇌ Nicotinamide adenine dinucleotide phosphate - reduced + 5,10-Methenyltetrahydrofolate in the cytosol. Methylenetetrahydrofolate dehydrogenase (NADP) (EC 1.5.1.5), encoded by MTHFD1.
- Nicotinamide adenine dinucleotide + 5,10-Methylenetetrahydrofolate ⇌ Nicotinamide adenine dinucleotide - reduced + 5,10-Methenyltetrahydrofolate in the cytosol. MTHFD2 (EC 1.5.1.15), encoded by (MTHFD2P1) or (MTHFD2L).
- ATP(4-) + 5-Formyltetrahydrofolate → ADP + hydrogenphosphate + 5,10-Methenyltetrahydrofolate in the cytosol. 5 formethyltetrahydrofolate cyclo ligase (EC 6.3.3.2), encoded by MTHFS.
- ATP(4-) + Formate + 5,6,7,8-Tetrahydrofolate → 10-Formyltetrahydrofolate + ADP + hydrogenphosphate in the mitochondrion. FTHFLm, encoded by MTHFD1L.
- 10-Formyltetrahydrofolate + 4 L-glutamate(1-) + 4 ATP(4-) → 10-formyltetrahydrofolate-[Glu](5) + 4 proton + 4 ADP + 4 hydrogenphosphate in the mitochondrion. Folylpolyglutamate synthetase (10fthf), mitochondrial, encoded by FPGS.
- 10-formyltetrahydrofolate-[Glu](5) + L-glutamate(1-) + ATP(4-) → 10-formyltetrahydrofolate-[Glu](6) + proton + ADP + hydrogenphosphate in the mitochondrion. Folylpolyglutamate synthetase (10fthf), mitochondrial, encoded by FPGS.
- 10-formyltetrahydrofolate-[Glu](6) + L-glutamate(1-) + ATP(4-) → 10-formyltetrahydrofolate-[Glu](7) + proton + ADP + hydrogenphosphate in the mitochondrion. Folylpolyglutamate synthetase (10fthf), mitochondrial, encoded by FPGS.
- H2O + 5,10-Methenyltetrahydrofolate ⇌ 10-Formyltetrahydrofolate + proton in the mitochondrion. Methenyltetrahydrifikate cyclohydrolase  mitochondrial (EC 1.5.1.15, 3.5.4.9), encoded by (MTHFD1L) or (MTHFD2).
- H2O + 10-formyltetrahydrofolate-[Glu](7) → L-glutamate(1-) + 10-formyltetrahydrofolate-[Glu](6) in the extracellular space. GGH-10FTHF7GLUe, encoded by GGH.
- H2O + 10-formyltetrahydrofolate-[Glu](6) → L-glutamate(1-) + 10-formyltetrahydrofolate-[Glu](5) in the extracellular space. GGH-10FTHF6GLUe, encoded by GGH.
- 4 H2O + 10-formyltetrahydrofolate-[Glu](5) → 4 L-glutamate(1-) + 10-Formyltetrahydrofolate in the extracellular space. GGH-10FTHF5GLUe, encoded by GGH.
- 10-formyltetrahydrofolate-[Glu](7) + H2O → 10-formyltetrahydrofolate-[Glu](6) + L-glutamate(1-) in the lysosome. GGH-10FTHF7GLUl, encoded by GGH.
- 10-formyltetrahydrofolate-[Glu](6) + H2O → 10-formyltetrahydrofolate-[Glu](5) + L-glutamate(1-) in the lysosome. GGH-10FTHF6GLUl, encoded by GGH.
- 10-formyltetrahydrofolate-[Glu](5) + 4 H2O → 10-Formyltetrahydrofolate + 4 L-glutamate(1-) in the lysosome. GGH-10FTHF5GLUl, encoded by GGH.
- H2O + heptaglutamyl folate (DHF) → L-glutamate(1-) + hexaglutamyl folate (DHF) in the extracellular space. GGH-7DHFe, encoded by GGH.
- H2O + hexaglutamyl folate (DHF) → L-glutamate(1-) + pentaglutamyl folate (DHF) in the extracellular space. GGH-6DHFe, encoded by GGH.
- 4 H2O + pentaglutamyl folate (DHF) → 4 L-glutamate(1-) + 7,8-Dihydrofolate in the extracellular space. GGH-5DHFe, encoded by GGH.
- H2O + heptaglutamyl folate (DHF) → hexaglutamyl folate (DHF) + L-glutamate(1-) in the lysosome. GGH-7DHFl, encoded by GGH.
- H2O + hexaglutamyl folate (DHF) → pentaglutamyl folate (DHF) + L-glutamate(1-) in the lysosome. GGH-6DHFl, encoded by GGH.
- 4 H2O + pentaglutamyl folate (DHF) → 7,8-Dihydrofolate + 4 L-glutamate(1-) in the lysosome. GGH-5DHFl, encoded by GGH.
- H2O + heptaglutamyl folate (THF) → L-glutamate(1-) + hexaglutamyl folate (THF) in the extracellular space. GGH-7THFe, encoded by GGH.
- H2O + hexaglutamyl folate (THF) → L-glutamate(1-) + pentaglutamyl folate (THF) in the extracellular space. GGH-6THFe, encoded by GGH.
- 4 H2O + pentaglutamyl folate (THF) → 4 L-glutamate(1-) + 5,6,7,8-Tetrahydrofolate in the extracellular space. GGH-5THFe, encoded by GGH.
- H2O + heptaglutamyl folate (THF) → hexaglutamyl folate (THF) + L-glutamate(1-) in the lysosome. GGH-7THFl, encoded by GGH.
- H2O + hexaglutamyl folate (THF) → pentaglutamyl folate (THF) + L-glutamate(1-) in the lysosome. GGH-6THFl, encoded by GGH.
- 4 H2O + pentaglutamyl folate (THF) → 4 L-glutamate(1-) + 5,6,7,8-Tetrahydrofolate in the lysosome. GGH-5THFl, encoded by GGH.
- Nicotinamide adenine dinucleotide + 5,10-Methylenetetrahydrofolate ⇌ Nicotinamide adenine dinucleotide - reduced + 5,10-Methenyltetrahydrofolate in the mitochondrion. Methylenetetrahydrofolate dehydrogenase (NAD), mitochondrial (EC 1.5.1.15), encoded by MTHFD2.
- Nicotinamide adenine dinucleotide phosphate + 5,10-Methylenetetrahydrofolate ⇌ Nicotinamide adenine dinucleotide phosphate - reduced + 5,10-Methenyltetrahydrofolate in the mitochondrion. Methylenetetrahydrofolate dehydrogenase  NADP   mitochondrial (EC 1.5.1.5), encoded by (MTHFD1L) or (MTHFD2).
- 2 proton + Nicotinamide adenine dinucleotide phosphate - reduced + 5,10-Methylenetetrahydrofolate → Nicotinamide adenine dinucleotide phosphate + 5-Methyltetrahydrofolate in the cytosol. 5 10 methylenetetrahydrofolatereductase  NADPH (EC 1.5.1.20), encoded by MTHFR.